Synthesis and degradation of ketone bodies in Pseudomonas syringae pv. tomato (strain DC3000)
Subsystem of Path2Models BMID000000140383, a genome-scale metabolic model of Pseudomonas syringae pv. tomato (strain DC3000). It holds 3 reactions and 6 genes.
The model assigns no subsystems; reactions are grouped by the KEGG pathway of their KEGG reaction, so a group may be only a fragment of its pathway. Arrows are two-way because the pipeline did not curate directions.

reaction | equation | compartment | EC | gene rule | PMID
MNXR3946_i: succinyl-CoA:acetoacetate CoA-transferase | acetoacetate + succinyl-CoA(5-) <=> acetoacetyl-CoA(4-) + succinate(2-) | intracellular | 2.8.3.5 | PSPTO_RS17885 [PSPTO_3455] or PSPTO_RS17890 [PSPTO_3456] | -
MNXR341_i: Acetyl-CoA:acetyl-CoA C-acetyltransferase | CoA + acetoacetyl-CoA(4-) <=> 2 acetyl-CoA(4-) | intracellular | 2.3.1.16, 2.3.1.9 | PSPTO_RS03915 [PSPTO_0744] or PSPTO_RS05050 [PSPTO_0957] or PSPTO_RS16350 [PSPTO_3164] | -
MNXR2984_i: (S)-3-hydroxy-3-methylglutaryl-CoA acetoacetate-lyase (acetyl-CoA-forming) | acetoacetate + acetyl-CoA(4-) <=> (3S)-3-hydroxy-3-methylglutaryl-CoA(5-) | intracellular | 4.1.3.4 | PSPTO_RS14180 [PSPTO_2742] | -

Genes: PSPTO_RS03915, PSPTO_RS05050, PSPTO_RS16350, PSPTO_RS14180, PSPTO_RS17885, PSPTO_RS17890